KBase model GCF_000019965.1: Pantothenate and CoA biosynthesis
Organism: Opitutus terrae PB90-1
11 reactions and 13 genes.
The model file names no subsystems; reactions are grouped by the subsystem or pathway that their identifiers have in BiGG, VMH, KEGG or MetaCyc, so a group may be only a fragment of its pathway.

1. CoA:apo-[acyl-carrier-protein] pantetheinephosphotransferase (rxn06023_c0), EC 2.7.8.-, 2.7.8.7
   CoA + apo-ACP ⇌ Adenosine 3-5-bisphosphate + ACP  (cytosol)
   Genes: OTER_RS00910

2. ATP:pantothenate 4'-phosphotransferase (rxn12510_c0), EC 2.7.1.33
   ATP + PAN ⇌ ADP + H+ + 4-phosphopantothenate  (cytosol)
   Genes: OTER_RS03960

3. (R)-4'-Phosphopantothenate:L-cysteine ligase (rxn09177_c0), EC 6.3.2.5
   CTP + L-Cysteine + 4-phosphopantothenate → PPi + CMP + 2 H+ + (R)-4'-Phosphopantothenoyl-L-cysteine  (cytosol)
   Genes: OTER_RS03955

4. N-[(R)-4'-Phosphopantothenoyl]-L-cysteine carboxy-lyase (rxn02341_c0), EC 4.1.1.36
   H+ + (R)-4'-Phosphopantothenoyl-L-cysteine → CO2 + Phosphopantetheine  (cytosol)
   Genes: OTER_RS03950 and OTER_RS03955

5. ATP:pantetheine-4'-phosphate adenylyltransferase (rxn02175_c0), EC 2.7.7.3
   ATP + Phosphopantetheine ⇌ PPi + Dephospho-CoA  (cytosol)
   Genes: OTER_RS18395

6. ATP:dephospho-CoA 3'-phosphotransferase (rxn00100_c0), EC 2.7.1.24
   ATP + Dephospho-CoA → ADP + CoA + H+  (cytosol)
   Genes: OTER_RS15595

7. (R)-4'-Phosphopantothenate:L-cysteine ligase (rxn12512_c0), EC 6.3.2.5, 6.3.2.51
   ATP + L-Cysteine + 4-phosphopantothenate → PPi + AMP + 2 H+ + (R)-4'-Phosphopantothenoyl-L-cysteine  (cytosol)
   Genes: OTER_RS03955

8. (R)-Pantoate:NADP+ 2-oxidoreductase (rxn01790_c0), EC 1.1.1.169
   NADP + Pantoate ⇌ NADPH + H+ + 2-Dehydropantoate  (cytosol)
   Genes: (OTER_RS17565 and OTER_RS17575) or (OTER_RS10960 and OTER_RS23280)

9. 5,10-Methylenetetrahydrofolate:3-methyl-2-oxobutanoate hydroxymethyltransferase (rxn00912_c0), EC 2.1.2.11
   H2O + 3-Methyl-2-oxobutanoate + 5-10-Methylenetetrahydrofolate ⇌ Tetrahydrofolate + 2-Dehydropantoate  (cytosol)
   Genes: OTER_RS03940

10. 2,3-Dihydroxy-3-methylbutanoate:NADP+ oxidoreductase (isomerizing) (rxn02186_c0), EC 1.1.1.86
   NADPH + H+ + ALCTT ⇌ NADP + 2,3-Dihydroxy-isovalerate  (cytosol)
   Genes: OTER_RS17565 and OTER_RS17575

11. 2,3-Dihydroxy-3-methylbutanoate hydro-lyase (rxn00898_c0), EC 4.2.1.9
   2,3-Dihydroxy-isovalerate → H2O + 3-Methyl-2-oxobutanoate  (cytosol)
   Genes: OTER_RS15290 and OTER_RS24380

Genes: OTER_RS03955, OTER_RS15290, OTER_RS24380, OTER_RS15595, OTER_RS18395, OTER_RS00910, OTER_RS03960, OTER_RS17565, OTER_RS17575, OTER_RS10960, OTER_RS23280, OTER_RS03940, OTER_RS03950